Pyruvate metabolism in Escherichia coli (genome 562.19823)
Subsystem of BiGGr 562_19823, a genome-scale metabolic model of Escherichia coli (genome 562.19823). It holds 9 reactions and 34 genes.
The model file names no subsystems; reactions are grouped by the subsystem or pathway that their identifiers have in BiGG, VMH, KEGG or MetaCyc, so a group may be only a fragment of its pathway.

reaction | equation | compartment | EC | gene rule | PMID
acetate kinase | acetate + ATP(4-) <=> acetyl phosphate(2-) + ADP(3-) | cytosol | 2.7.2.1, 2.7.2.15 | NOBPDFOK_02167 or NOBPDFOK_02684 or NOBPDFOK_01287 | -
phosphotransacetylase | acetyl-CoA(4-) + hydrogenphosphate <=> acetyl phosphate(2-) + coenzyme A(4-) | cytosol | 2.3.1.8 | NOBPDFOK_02166 or NOBPDFOK_01970 | -
acetaldehyde dehydrogenase (acetylating) | acetaldehyde + coenzyme A(4-) + NAD(1-) <=> acetyl-CoA(4-) + hydron + NADH(2-) | cytosol | 1.2.1.10 | NOBPDFOK_04193 or NOBPDFOK_03321 | -
alcohol dehydrogenase (ethanol) | ethanol + NAD(1-) <=> acetaldehyde + hydron + NADH(2-) | cytosol | 1.1.1.1, 1.1.1.71 | NOBPDFOK_03321 or NOBPDFOK_03098 | -
oxaloacetate decarboxylase | hydron + oxaloacetate(2-) => carbon dioxide + pyruvate | cytosol | 1.1.1.38, 1.1.1.40, 4.1.1.3 | NOBPDFOK_02683 | -
pyruvate formate lyase | coenzyme A(4-) + pyruvate => acetyl-CoA(4-) + formate | cytosol | 2.3.1.54 | (NOBPDFOK_03670 and NOBPDFOK_03669) or (NOBPDFOK_03670 and NOBPDFOK_01288) or (NOBPDFOK_05148 and NOBPDFOK_05147) or (NOBPDFOK_03670 and NOBPDFOK_03669 and NOBPDFOK_01840) | -
Formate-hydrogen lyase | formate + hydron => carbon dioxide + dihydrogen | cytosol | - | (NOBPDFOK_05011 and NOBPDFOK_01931 and NOBPDFOK_01933 and NOBPDFOK_01936 and NOBPDFOK_01941 and NOBPDFOK_01940 and NOBPDFOK_01934 and NOBPDFOK_01930 and NOBPDFOK_01932 and NOBPDFOK_01937 and NOBPDFOK_01943) or (NOBPDFOK_05011 and NOBPDFOK_01728 and NOBPDFOK_01727 and NOBPDFOK_01726 and NOBPDFOK_01730 and NOBPDFOK_01729 and NOBPDFOK_01731) | - Closed in the default model.
D-lactate dehydrogenase | (R)-lactate + NAD(1-) <=> hydron + NADH(2-) + pyruvate | cytosol | 1.1.1.28 | NOBPDFOK_03176 | -
acetyl-CoA synthetase | acetate + ATP(4-) + coenzyme A(4-) => acetyl-CoA(4-) + adenosine 5'-monophosphate(2-) + diphosphate(3-) | cytosol | 6.2.1.1 | NOBPDFOK_05022 | -

Genes: NOBPDFOK_04193, NOBPDFOK_03321, NOBPDFOK_05022, NOBPDFOK_03670, NOBPDFOK_03669, NOBPDFOK_01288, NOBPDFOK_05148, NOBPDFOK_05147, NOBPDFOK_01840, NOBPDFOK_02166, NOBPDFOK_01970, NOBPDFOK_02167, NOBPDFOK_02684, NOBPDFOK_01287, NOBPDFOK_03098, NOBPDFOK_02683, NOBPDFOK_05011, NOBPDFOK_01931, NOBPDFOK_01933, NOBPDFOK_01936, NOBPDFOK_01941, NOBPDFOK_01940, NOBPDFOK_01934, NOBPDFOK_01930, NOBPDFOK_01932, NOBPDFOK_01937, NOBPDFOK_01943, NOBPDFOK_01728, NOBPDFOK_01727, NOBPDFOK_01726, NOBPDFOK_01730, NOBPDFOK_01729, NOBPDFOK_01731, NOBPDFOK_03176